# Propanoate metabolism - Delftia sp. UGAL515B_04
KEGG pathway delu00640
Organism: Delftia sp. UGAL515B_04 (Prokaryotes > Bacteria > Betaproteobacteria > Delftia)
Projected from a reference pathway through KEGG orthologs, so not all of it need apply to this organism.
Only part of this genome's gene assignments is listed here.
Class: Metabolism > Carbohydrate metabolism

[Methylcitrate cycle (module M00982, complete in this genome)]
Step 1: Oxaloacetate + Propanoyl-CoA <=> 2-Methylcitrate. 2-Methylcitrate + CoA <=> Propanoyl-CoA + Oxaloacetate + H2O (R00931, EC 2.3.3.5). Catalysed by 2-methylcitrate synthase: prpC (OK021_09940).
Step 2: 2-Methylcitrate => 2-Methyl-trans-aconitate. 2-Methylcitrate <=> 2-Methyl-trans-aconitate + H2O (R11263, EC 4.2.1.117). Catalysed by 2-methylcitrate dehydratase (2-methyl-trans-aconitate forming): acnD (OK021_09945).
Step 3: 2-Methyl-trans-aconitate <=> (Z)-But-2-ene-1,2,3-tricarboxylate (R11264, EC 5.3.3.-). Catalysed by 2-methylaconitate isomerase: prpF (OK021_21255).
Step 4: (Z)-But-2-ene-1,2,3-tricarboxylate <=> (2S,3R)-3-Hydroxybutane-1,2,3-tricarboxylate. (2S,3R)-3-Hydroxybutane-1,2,3-tricarboxylate <=> (Z)-But-2-ene-1,2,3-tricarboxylate + H2O (R04425, EC 4.2.1.99). Catalysed by aconitate hydratase 2 / 2-methylisocitrate dehydratase: acnB (OK021_26380).
Step 5: (2S,3R)-3-Hydroxybutane-1,2,3-tricarboxylate <=> Succinate. (2S,3R)-3-Hydroxybutane-1,2,3-tricarboxylate <=> Pyruvate + Succinate (R00409, EC 4.1.3.30). Catalysed by isocitrate/methylisocitrate lyase: aceA (OK021_16685).
Step 6: Succinate => Fumarate. Reaction R02164.
Step 7: Fumarate => (S)-Malate. Reaction R01082.
Step 8: (S)-Malate => Oxaloacetate. Reaction R00342 or R00361.

[Further reactions]
(R)-Methylmalonyl-CoA <=> Succinyl-CoA (R00833, EC 5.4.99.2). Catalysed by methylmalonyl-CoA mutase: scpA (OK021_20435).
Propanoyl-CoA <=> Propionyladenylate. Propionyladenylate + CoA <=> AMP + Propanoyl-CoA (R00926, EC 6.2.1.1). Catalysed by acetyl-CoA synthetase: acs (OK021_25295).
Propionyladenylate <=> Propanoate. ATP + Propanoate <=> Diphosphate + Propionyladenylate (R01354, EC 6.2.1.1). Catalysed by acetyl-CoA synthetase: acs.
Enzyme N6-(dihydrolipoyl)lysine => Enzyme N6-(lipoyl)lysine. Enzyme N6-(dihydrolipoyl)lysine + NAD+ <=> Enzyme N6-(lipoyl)lysine + NADH + H+ (R07618, EC 1.8.1.4). Catalysed by dihydrolipoyl dehydrogenase: lpdA (OK021_19450), lpdA (OK021_21635).
beta-Alanine <=> 3-Oxopropanoate. beta-Alanine + 2-Oxoglutarate <=> 3-Oxopropanoate + L-Glutamate (R00908, EC 2.6.1.19). Catalysed by 4-aminobutyrate aminotransferase: gabT (OK021_14360).
Acetyl-CoA => Malonyl-CoA. ATP + Acetyl-CoA + HCO3- <=> ADP + Orthophosphate + Malonyl-CoA (R00742, EC 6.4.1.2). Catalysed by acetyl-CoA carboxylase, biotin carboxylase subunit: accC (OK021_00695); acetyl-CoA carboxylase carboxyl transferase subunit beta: accD (OK021_13180).
Succinate <=> Succinyl-CoA. ATP + Succinate + CoA <=> ADP + Orthophosphate + Succinyl-CoA (R00405, EC 6.2.1.5). Catalysed by succinyl-CoA synthetase alpha subunit: sucD (OK021_04125); succinyl-CoA synthetase beta subunit: sucC (OK021_04120).

[Modules complete in this genome]
Methylcitrate cycle (M00982)
